1262812.0 (lanl/friendlyNets): Reactions with no subsystem (part 1 of 2)
Organism: Clostridium sp. CAG:470
216 reactions and 142 genes.

reaction | equation | compartment | EC | gene rule | PMID
FACOAL160(ISO) | fa6 + ATP + CoA -> PPi + AMP + fa6coa | cytosol | 6.2.1.3 | CDE14670.1 or CDE14453.1 or CDE15118.1 | -
isohexadecanoyl-1-acylglycerol-3-phosphate O-acyltransferase | 1-isohexadecanoyl-sn-glycerol 3-phosphate + fa6coa -> CoA + H+ + 1,2-diisohexadecanoyl-sn-glycerol 3-phosphate | cytosol | 2.3.1.51 | CDE14847.1 | -
isohexadecanoyl-phosphatidate cytidylyltransferase | CTP + 1,2-diisohexadecanoyl-sn-glycerol 3-phosphate -> CDP-1,2-diisohexadecanoylglycerol + PPi + H+ | cytosol | 2.7.7.41 | CDE14401.1 | -
isohexadecanoyl-CDPdiacylglycerol:sn-glycerol-3-phosphate 3-phosphatidyltransferase | Glycerol-3-phosphate + CDP-1,2-diisohexadecanoylglycerol <-> Diisohexadecanoylphosphatidylglycerophosphate + CMP | cytosol | 2.7.8.5 | CDE14583.1 or CDE14232.1 | -
DNA replication | -> DNA replication | cytosol | - | ((CDE14701.1 or CDE15167.1) and CDE13962.1 and (CDE14048.1 or CDE14507.1 or CDE14948.1) and CDE13983.1 and CDE13873.1 and CDE13965.1 and CDE14926.1 and CDE15205.1 and CDE14503.1 and CDE14827.1 and CDE14982.1 and (CDE13963.1 or CDE14935.1) and CDE14072.1 and CDE14149.1 and CDE14165.1) or CDE13798.1 or CDE14405.1 | -
biomass | 0.00719528 Siroheme + 0.00719528 Calomide + 0.00719528 Mn2+ + 0.00719528 FAD + 0.0544956 L-Tryptophan + 0.0251172 Phosphatidylglycerol dioctadecanoyl + 0.00719528 Sulfate + 0.00309563 Stearoyllipoteichoic acid (n=24), linked, glucose substituted + 0.0251172 phosphatidylethanolamine dioctadecanoyl + 0.193398 L-Arginine + 0.00719528 Heme + 0.00719528 Putrescine + 0.0251172 Stearoylcardiolipin (B. subtilis) + 0.00719528 Spermidine + 0.00719528 TPP + 0.00309563 tcam + 0.00719528 FMN + 0.00719528 Ca2+ + 0.00719528 GSH + 0.00719528 Zn2+ + 0.307716 L-Valine + 0.00309563 Stearoyllipoteichoic acid (n=24), linked, D-alanine substituted + 0.00719528 Cl- + 0.00719528 Riboflavin + 0.270429 L-Isoleucine + 0.00719528 5-Methyltetrahydrofolate + 0.323695 L-Lysine + 0.00719528 Pyridoxal phosphate + 0.00719528 2-Demethylmenaquinone 8 + 0.0116907 dGTP + 0.00719528 S-Adenosyl-L-methionine + 0.409331 Glycine + 0.176189 L-Phenylalanine + RNA transcription + Protein biosynthesis + 0.161028 L-Proline + 0.00719528 Tetrahydrofolate + 0.0151845 TTP + 0.0424026 GTP + 0.00309563 glycerol teichoic acid (n=45), linked, unsubstituted + 0.11104 L-Tyrosine + 0.186842 L-Threonine + 0.00309563 Stearoyllipoteichoic acid (n=24), linked, unsubstituted + 0.267561 L-Alanine + 0.0261242 CTP + 0.261005 L-Glutamine + 41.2914 ATP + 0.00719528 NADP + 0.056954 L-Cysteine + 0.00719528 Fe2+ + 0.00719528 BIOT + 0.34746 L-Leucine + 0.00719528 UDP-N-acetylglucosamine + 0.00719528 CoA + 0.00719528 ACP + 0.00309563 Stearoyllipoteichoic acid (n=24), linked, N-acetyl-D-glucosamine + 0.148326 L-Aspartate + 0.00309563 glycerol teichoic acid (n=45), linked, D-ala substituted + 0.00719528 Mg + 0.00309563 Bactoprenyl diphosphate + 0.00719528 NAD + DNA replication + 0.261005 L-Glutamate + 0.00309563 Peptidoglycan polymer (n subunits) + 0.0151845 dATP + 0.00719528 K+ + 0.216753 L-Serine + 0.00719528 Menaquinone 8 + 0.148326 L-Asparagine + 41.257 H+ + 0.0819482 L-Histidine + 0.113498 L-Methionine + 0.0116907 dCTP + 0.0282247 UTP + 0.00719528 fe3 + 0.00719528 10-Formyltetrahydrofolate + 0.00309563 glycerol teichoic acid (n=45), linked, glucose substituted + 0.00719528 Ubiquinone-8 + 0.00719528 Co2+ + 0.00719528 Cu2+ -> 0.00719528 Cobinamide + 0.00719528 Dimethylbenzimidazole + Biomass + 41.2498 Phosphate + 0.00719528 apo-ACP + 41.257 ADP + 0.0123825 Peptidoglycan polymer (n-1 subunits) + 45.354 H2O + 0.184897 PPi | cytosol | - | - | -
Teichoic acid (glucose substituted) export | Prenol-45n teichoic acid-glucose substituted + Peptidoglycan polymer (n-1 subunits) <-> glycerol teichoic acid (n=45), linked, glucose substituted + H+ + Undecaprenylphosphate | cytosol | 3.6.3.40 | CDE14464.1 | -
Teichoic acid (unsubstituted) export | Prenol-45n teichoic acid + Peptidoglycan polymer (n-1 subunits) <-> glycerol teichoic acid (n=45), linked, unsubstituted + H+ + Undecaprenylphosphate | cytosol | 3.6.3.40 | CDE14464.1 | -
Teichoic acid (D-alanine substituted) export | Prenol-45n teichoic acid-alanine substituted + Peptidoglycan polymer (n-1 subunits) <-> glycerol teichoic acid (n=45), linked, D-ala substituted + H+ + Undecaprenylphosphate | cytosol | 3.6.3.40 | CDE14464.1 | -
Peptidoglycan subunit synthesis | Undecaprenyl-diphospho-N-acetylmuramoyl--N-acetylglucosamine-L-ala-D-glu-meso-2-6-diaminopimeloyl-D-ala-D-ala + Peptidoglycan polymer (n-1 subunits) <-> Bactoprenyl diphosphate + Peptidoglycan polymer (n subunits) | cytosol | - | CDE14916.1 or CDE13759.1 or CDE13865.1 or CDE14326.1 | -
aminopeptidase | H2O + gly-asp-L <-> Glycine + L-Aspartate | cytosol | 3.4.13.18 | CDE14342.1 or CDE14531.1 or CDE15133.1 | -
Gly-Phe aminopeptidase | Gly-Phe + H2O <-> L-Phenylalanine + Glycine | cytosol | 3.4.11.2 | CDE14342.1 or CDE14531.1 or CDE15133.1 | -
aminopeptidase | H2O + L-alanylglycine <-> L-Alanine + Glycine | cytosol | 3.4.13.18 | CDE14342.1 or CDE14531.1 or CDE15133.1 | -
Gly-Try aminopeptidase | Gly-Tyr + H2O <-> L-Tyrosine + Glycine | cytosol | 3.4.11.2 | CDE14342.1 or CDE14531.1 or CDE15133.1 | -
aminopeptidase | Gly-Gln + H2O <-> Glycine + L-Glutamine | cytosol | 3.4.13.18 | CDE14342.1 or CDE14531.1 or CDE15133.1 | -
Gly-Cys aminopeptidase | Gly-Cys + H2O <-> L-Cysteine + Glycine | cytosol | 3.4.11.2 | CDE14342.1 or CDE14531.1 or CDE15133.1 | -
methionyl aminopeptidase | gly-glu-L + H2O <-> L-Glutamate + Glycine | cytosol | - | CDE14342.1 or CDE14531.1 or CDE15133.1 | -
methionyl aminopeptidase | H2O + ala-L-glu-L <-> L-Glutamate + L-Alanine | cytosol | - | CDE14342.1 or CDE14531.1 or CDE15133.1 | -
methionyl aminopeptidase | H2O + ala-L-Thr-L <-> L-Threonine + L-Alanine | cytosol | - | CDE14342.1 or CDE14531.1 or CDE15133.1 | -
aminopeptidase | Ala-Gln + H2O <-> L-Alanine + L-Glutamine | cytosol | 3.4.13.18 | CDE14342.1 or CDE14531.1 or CDE15133.1 | -
aminopeptidase | H2O + ala-L-asp-L <-> L-Alanine + L-Aspartate | cytosol | 3.4.13.18 | CDE14342.1 or CDE14531.1 or CDE15133.1 | -
aminopeptidase | Ala-His + H2O <-> L-Histidine + L-Alanine | cytosol | 3.4.13.18 | CDE14342.1 or CDE14531.1 or CDE15133.1 | -
methionyl aminopeptidase | met-L-ala-L + H2O + H+ <-> L-Alanine + L-Methionine | cytosol | - | CDE14342.1 or CDE14531.1 or CDE15133.1 | -
aminopeptidase | H2O + Gly-Met <-> Glycine + L-Methionine | cytosol | 3.4.13.18 | CDE14342.1 or CDE14531.1 or CDE15133.1 | -
Gly-Leu aminopeptidase | Gly-Leu + H2O <-> Glycine + L-Leucine | cytosol | 3.4.11.2 | CDE14342.1 or CDE14531.1 or CDE15133.1 | -
methionyl aminopeptidase | H2O + gly-asn-L <-> Glycine + L-Asparagine | cytosol | - | CDE14342.1 or CDE14531.1 or CDE15133.1 | -
Lysophospholipase L1 (2-acylglycerophosphoethanolamine, n-C16:1) (periplasm) | 1-Acyl-sn-glycero-3-phosphoethanolamine hexadec-9-enoyl + H2O <-> Glycerophosphoethanolamine + hexadecenoate + H+ | cytosol | 3.1.1.5 | CDE13898.1 | -
Lysophospholipase L2 (2-acylglycerophosphoethanolamine, n-C12:0) | 2-Acyl-sn-glycero-3-phosphoethanolamine dodecanoyl + H2O <-> H+ + Glycerophosphoethanolamine + ddca | cytosol | 3.1.1.5 | CDE13898.1 | -
Lysophospholipase L1 (2-acylglycerophosphoethanolamine, n-C18:1) (periplasm) | L-2-Lysophosphatidylethanolamine + H2O <-> H+ + Glycerophosphoethanolamine + octadecenoate | cytosol | 3.1.1.5 | CDE13898.1 | -
Lysophospholipase L2 (2-acylglycerophosphoethanolamine, n-C16:0) | 2-Acyl-sn-glycero-3-phosphoethanolamine (n-C16:0) + H2O <-> Palmitate + H+ + Glycerophosphoethanolamine | cytosol | 3.1.1.5 | CDE13898.1 | -
Lysophospholipase L1 (2-acylglycerophosphotidate, n-C16:0) (periplasm) | 1-hexadecanoyl-sn-glycerol 3-phosphate + H2O <-> 2 H+ + Glycerol-3-phosphate + Palmitate | cytosol | 3.1.1.5 | CDE13898.1 | -
isopentadecanoyl-CDPdiacylglycerol:sn-glycerol-3-phosphate 3-phosphatidyltransferase | Glycerol-3-phosphate + CDP-1,2-diisopentadecanoylglycerol <-> Diisopentadecanoylphosphatidylglycerophosphate + CMP | cytosol | 2.7.8.5 | CDE14583.1 or CDE14232.1 | -
Lysophospholipase L2 (2-acylglycerophosphotidate, n-C12:0) | 2-dodecanoyl-sn-glycerol 3-phosphate + H2O <-> ddca + 2 H+ + Glycerol-3-phosphate | cytosol | 3.1.1.5 | CDE13898.1 | -
Lysophospholipase L1 (2-acylglycerophosphotidate, n-C12:0) (periplasm) | 1-dodecanoyl-sn-glycerol 3-phosphate + H2O <-> H+ + Glycerol-3-phosphate + ddca | cytosol | 3.1.1.5 | CDE13898.1 | -
Lysophospholipase L2 (2-acylglycerophosphotidate, n-C18:1) | 2-octadec-11-enoyl-sn-glycerol 3-phosphate + H2O <-> octadecenoate + 2 H+ + Glycerol-3-phosphate | cytosol | 3.1.1.5 | CDE13898.1 | -
Lysophospholipase L1 (2-acylglycerophosphotidate, n-C18:1) (periplasm) | 1-octadec-11-enoyl-sn-glycerol 3-phosphate + H2O <-> 2 H+ + Glycerol-3-phosphate + octadecenoate | cytosol | 3.1.1.5 | CDE13898.1 | -
anteisopentadecanoyl-CDPdiacylglycerol:sn-glycerol-3-phosphate 3-phosphatidyltransferase | CDP-1,2-dianteisopentadecanoylglycerol + Glycerol-3-phosphate <-> Dianteisopentadecanoylphosphatidylglycerophosphate + CMP | cytosol | 2.7.8.5 | CDE14583.1 or CDE14232.1 | -
Phosphatidylglycerol synthase (n-C16:0) | CDP-1,2-dihexadecanoylglycerol + Glycerol-3-phosphate <-> Phosphatidylglycerophosphate dihexadecanoyl + CMP | cytosol | 2.7.8.5 | CDE14583.1 or CDE14232.1 | -
Phosphatidylglycerol synthase (n-C18:1) | CDP-1,2-dioctadec-11-enoylglycerol + Glycerol-3-phosphate <-> Phosphatidylglycerophosphate dioctadec-11-enoyl + CMP | cytosol | 2.7.8.5 | CDE14583.1 or CDE14232.1 | -
Lysophospholipase L2 (2-acylglycerophosphotidate, n-C18:0) | 2-octadecanoyl-sn-glycerol 3-phosphate + H2O <-> ocdca + 2 H+ + Glycerol-3-phosphate | cytosol | 3.1.1.5 | CDE13898.1 | -
Lysophospholipase L1 (2-acylglycerophosphotidate, n-C18:0) (periplasm) | H2O + 1-octadecanoyl-sn-glycerol 3-phosphate <-> H+ + Glycerol-3-phosphate + ocdca | cytosol | 3.1.1.5 | CDE13898.1 | -
Lysophospholipase L2 (2-acylglycerophosphotidate, n-C16:1) | 2-hexadec-9-enoyl-sn-glycerol 3-phosphate + H2O <-> 2 H+ + Glycerol-3-phosphate + hexadecenoate | cytosol | 3.1.1.5 | CDE13898.1 | -
Phosphatidylglycerol synthase (n-C18:0) | Glycerol-3-phosphate + CDP-1,2-dioctadecanoylglycerol <-> Phosphatidylglycerophosphate dioctadecanoyl + CMP | cytosol | 2.7.8.5 | CDE14583.1 or CDE14232.1 | -
phosphatidylglycerol phosphate phosphatase (n-C18:0) | H2O + Phosphatidylglycerophosphate dioctadecanoyl -> Phosphate + H+ + Phosphatidylglycerol dioctadecanoyl | cytosol | 3.1.3.27 | - | -
stearoyl-cardiolipin synthase | 2 Phosphatidylglycerol dioctadecanoyl -> Glycerol + Stearoylcardiolipin (B. subtilis) | cytosol | - | - | -
Lysophospholipase L2 (2-acylglycerophosphotidate, n-C16:0) | 2-hexadecanoyl-sn-glycerol 3-phosphate + H2O <-> 2 H+ + Glycerol-3-phosphate + Palmitate | cytosol | 3.1.1.5 | CDE13898.1 | -
Phosphatidylglycerol synthase (n-C14:1) | Glycerol-3-phosphate + CDP-1,2-ditetradec-7-enoylglycerol <-> Phosphatidylglycerophosphate ditetradec-7-enoyl + CMP | cytosol | 2.7.8.5 | CDE14583.1 or CDE14232.1 | -
Lysophospholipase L2 (2-acylglycerophosphotidate, n-C14:0) | 2-tetradecanoyl-sn-glycerol 3-phosphate + H2O <-> 2 H+ + Glycerol-3-phosphate + Myristic acid | cytosol | 3.1.1.5 | CDE13898.1 | -
Glycerophosphodiester phosphodiesterase (Glycerophosphoserine) | Glycerophosphoserine + H2O <-> L-Serine + H+ + Glycerol-3-phosphate | cytosol | 3.1.4.46 | CDE13988.1 | -
Phosphatidylserine syntase (n-C18:0) | L-Serine + CDP-1,2-dioctadecanoylglycerol -> CMP + 2 H+ + phosphatidylserine dioctadecanoyl | cytosol | 2.7.8.8 | - | -
Phosphatidylserine decarboxylase (n-C18:0) | phosphatidylserine dioctadecanoyl + 2 H+ -> CO2 + phosphatidylethanolamine dioctadecanoyl | cytosol | 4.1.1.65 | - | -
anteisoheptadecanoyl-CDPdiacylglycerol:sn-glycerol-3-phosphate 3-phosphatidyltransferase | Glycerol-3-phosphate + CDP-1,2-dianteisoheptadecanoylglycerol <-> Dianteisoheptadecanoylphosphatidylglycerophosphate + CMP | cytosol | 2.7.8.5 | CDE14583.1 or CDE14232.1 | -
Phosphatidylglycerol synthase (n-C14:0) | CDP-1,2-ditetradecanoylglycerol + Glycerol-3-phosphate <-> Phosphatidylglycerophosphate ditetradecanoyl + CMP | cytosol | 2.7.8.5 | CDE14583.1 or CDE14232.1 | -
isoheptadecanoyl-CDPdiacylglycerol:sn-glycerol-3-phosphate 3-phosphatidyltransferase | CDP-1,2-diisoheptadecanoylglycerol + Glycerol-3-phosphate <-> Diisoheptadecanoylphosphatidylglycerophosphate + CMP | cytosol | 2.7.8.5 | CDE14583.1 or CDE14232.1 | -
Lysophospholipase L1 (2-acylglycerophosphotidate, n-C16:1) (periplasm) | H2O + 1-hexadec-9-enoyl-sn-glycerol 3-phosphate <-> 2 H+ + Glycerol-3-phosphate + hexadecenoate | cytosol | 3.1.1.5 | CDE13898.1 | -
isotetradecanoyl-CDPdiacylglycerol:sn-glycerol-3-phosphate 3-phosphatidyltransferase | Glycerol-3-phosphate + CDP-1,2-diisotetradecanoylglycerol <-> Diisotetradecanoylphosphatidylglycerophosphate + CMP | cytosol | 2.7.8.5 | CDE14583.1 or CDE14232.1 | -
Lysophospholipase L1 (2-acylglycerophosphotidate, n-C14:0) (periplasm) | H2O + 1-tetradecanoyl-sn-glycerol 3-phosphate <-> H+ + Glycerol-3-phosphate + Myristic acid | cytosol | 3.1.1.5 | CDE13898.1 | -
Phosphatidylglycerol synthase (n-C12:0) | Glycerol-3-phosphate + CDP-1,2-didodecanoylglycerol <-> Phosphatidylglycerophosphate didodecanoyl + CMP | cytosol | 2.7.8.5 | CDE14583.1 or CDE14232.1 | -
Phosphatidylglycerol synthase (n-C16:1) | Glycerol-3-phosphate + CDP-1,2-dihexadec-9-enoylglycerol <-> Phosphatidylglycerophosphate dihexadec-9-enoyl + CMP | cytosol | 2.7.8.5 | CDE14583.1 or CDE14232.1 | -
Lysophospholipase L2 (2-acylglycerophosphoethanolamine, n-C14:0) | 2-Acyl-sn-glycero-3-phosphoethanolamine tetradecanoyl + H2O <-> Myristic acid + H+ + Glycerophosphoethanolamine | cytosol | 3.1.1.5 | CDE13898.1 | -
Lysophospholipase L2 (2-acylglycerophosphoethanolamine, n-C18:1) | 2-Acyl-sn-glycero-3-phosphoethanolamine octadec-11-enoyl + H2O <-> H+ + Glycerophosphoethanolamine + octadecenoate | cytosol | 3.1.1.5 | CDE13898.1 | -
Lysophospholipase L2 (2-acylglycerophosphoethanolamine, n-C18:0) | 2-Acyl-sn-glycero-3-phosphoethanolamine (n-C18:0) + H2O <-> H+ + Glycerophosphoethanolamine + ocdca | cytosol | 3.1.1.5 | CDE13898.1 | -
Lysophospholipase L1 (2-acylglycerophosphoethanolamine, n-C14:0) (periplasm) | 1-Acyl-sn-glycero-3-phosphoethanolamine tetradecanoyl + H2O <-> H+ + Glycerophosphoethanolamine + Myristic acid | cytosol | 3.1.1.5 | CDE13898.1 | -
Lysophospholipase L1 (2-acylglycerophosphoethanolamine, n-C12:0) (periplasm) | 1-Acyl-sn-glycero-3-phosphoethanolamine dodecanoyl + H2O <-> H+ + Glycerophosphoethanolamine + ddca | cytosol | 3.1.1.5 | CDE13898.1 | -
Lysophospholipase L1 (2-acylglycerophosphoethanolamine, n-C16:0) (periplasm) | 1-Acyl-sn-glycero-3-phosphoethanolamine hexadecanoyl + H2O <-> H+ + Palmitate + Glycerophosphoethanolamine | cytosol | 3.1.1.5 | CDE13898.1 | -
Lysophospholipase L1 (2-acylglycerophosphoglycerol, n-C16:0) (periplasm) | 1-Acyl-sn-glycero-3-phosphoglycerol hexadecanoyl + H2O <-> H+ + Palmitate + Glycerophosphoglycerol | cytosol | 3.1.1.5 | CDE13898.1 | -
Lysophospholipase L2 (2-acylglycerophosphoglycerol, n-C16:0) | 2-Acyl-sn-glycero-3-phosphoglycerol hexadecanoyl + H2O <-> H+ + Palmitate + Glycerophosphoglycerol | cytosol | 3.1.1.5 | CDE13898.1 | -
Glycerophosphodiester phosphodiesterase (Glycerophosphoglycerol) | Glycerophosphoglycerol + H2O -> Glycerol + H+ + Glycerol-3-phosphate | cytosol | 3.1.4.46 | CDE13988.1 | -
Lysophospholipase L1 (2-acylglycerophosphoglycerol, n-C16:1) (periplasm) | 1-Acyl-sn-glycero-3-phosphoglycerol hexadec-9-enoyl + H2O <-> H+ + Glycerophosphoglycerol + hexadecenoate | cytosol | 3.1.1.5 | CDE13898.1 | -
Lysophospholipase L2 (2-acylglycerophosphoglycerol, n-C12:0) | 2-Acyl-sn-glycero-3-phosphoglycerol dodecanoyl + H2O <-> H+ + ddca + Glycerophosphoglycerol | cytosol | 3.1.1.5 | CDE13898.1 | -
Lysophospholipase L1 (2-acylglycerophosphoglycerol, n-C12:0) (periplasm) | 1-Acyl-sn-glycero-3-phosphoglycerol dodecanoyl + H2O <-> H+ + ddca + Glycerophosphoglycerol | cytosol | 3.1.1.5 | CDE13898.1 | -
Lysophospholipase L1 (2-acylglycerophosphoglycerol, n-C18:0) (periplasm) | 1-Acyl-sn-glycero-3-phosphoglycerol octadecanoyl + H2O <-> H+ + ocdca + Glycerophosphoglycerol | cytosol | 3.1.1.5 | CDE13898.1 | -
Lysophospholipase L2 (2-acylglycerophosphoglycerol, n-C18:0) | 2-Acyl-sn-glycero-3-phosphoglycerol octadecanoyl + H2O <-> H+ + ocdca + Glycerophosphoglycerol | cytosol | 3.1.1.5 | CDE13898.1 | -
Lysophospholipase L1 (2-acylglycerophosphoglycerol, n-C14:1) (periplasm) | 1-Acyl-sn-glycero-3-phosphoglycerol tetradec-7-enoyl + H2O <-> H+ + Glycerophosphoglycerol + tetradecenoate | cytosol | 3.1.1.5 | CDE13898.1 | -
Lysophospholipase L2 (2-acylglycerophosphoglycerol, n-C14:0) | 2-Acyl-sn-glycero-3-phosphoglycerol tetradecanoyl + H2O <-> H+ + Glycerophosphoglycerol + Myristic acid | cytosol | 3.1.1.5 | CDE13898.1 | -
Lysophospholipase L2 (2-acylglycerophosphoglycerol, n-C18:1) | 2-Acyl-sn-glycero-3-phosphoglycerol octadec-11-enoyl + H2O <-> H+ + Glycerophosphoglycerol + octadecenoate | cytosol | 3.1.1.5 | CDE13898.1 | -
Lysophospholipase L1 (2-acylglycerophosphoglycerol, n-C14:0) (periplasm) | 1-Acyl-sn-glycero-3-phosphoglycerol tetradecanoyl + H2O <-> H+ + Glycerophosphoglycerol + Myristic acid | cytosol | 3.1.1.5 | CDE13898.1 | -
Lysophospholipase L1 (2-acylglycerophosphoglycerol, n-C18:1) (periplasm) | 1-Acyl-sn-glycero-3-phosphoglycerol octadec-11-enoyl + H2O <-> H+ + Glycerophosphoglycerol + octadecenoate | cytosol | 3.1.1.5 | CDE13898.1 | -
Lysophospholipase L2 (2-acylglycerophosphoglycerol, n-C16:1) | 2-Acyl-sn-glycero-3-phosphoglycerol hexadec-9-enoyl + H2O <-> H+ + Glycerophosphoglycerol + hexadecenoate | cytosol | 3.1.1.5 | CDE13898.1 | -
fatty-acid--CoA ligase (hexadecenoate), peroxisomal | ATP + CoA + hexadecenoate -> Hexadecenoyl-CoA + PPi + AMP | cytosol | - | CDE14670.1 or CDE14453.1 or CDE15118.1 | -
Lysophospholipase L2 (2-acylglycerophosphoethanolamine, n-C16:1) | 2-Acyl-sn-glycero-3-phosphoethanolamine hexadec-9-enoyl + H2O <-> H+ + Glycerophosphoethanolamine + hexadecenoate | cytosol | 3.1.1.5 | CDE13898.1 | -
Lysophospholipase L1 (2-acylglycerophosphoethanolamine, n-C14:1) (periplasm) | 1-Acyl-sn-glycero-3-phosphoethanolamine tetradec-7-enoyl + H2O <-> H+ + Glycerophosphoethanolamine + tetradecenoate | cytosol | 3.1.1.5 | CDE13898.1 | -
fatty-acid--CoA ligase (octadecenoate) | ATP + CoA + octadecenoate -> Octadecenoyl-CoA + PPi + AMP | cytosol | - | CDE14670.1 or CDE14453.1 or CDE15118.1 | -
1-tetradecanoyl-sn-glycerol 3-phosphate O-acyltransferase (n-C14:0) | Myristoyl-ACP + 1-tetradecanoyl-sn-glycerol 3-phosphate + H+ -> ACP + 1,2-ditetradecanoyl-sn-glycerol 3-phosphate | cytosol | 2.3.1.51 | CDE14791.1 or CDE14839.1 or CDE14847.1 | -
CDP-diacylglycerol synthetase (n-C14:0) | CTP + 1,2-ditetradecanoyl-sn-glycerol 3-phosphate -> PPi + H+ + CDP-1,2-ditetradecanoylglycerol | cytosol | 2.7.7.41 | CDE14401.1 | -
15-methyl-trans-hexa-dec-2-enoyl-ACP:NAD+ oxidoreductase (A-specific) | 15-methyl-trans-hexa-dec-2-enoyl-ACP + NADH + H+ -> 15-methyl-hexa-decanoyl-ACP + NAD | cytosol | 1.3.1.0 | CDE14743.1 | -
12-methyl-3-hydroxy-tetra-decanoyl-ACP hydro-lyase | 12-methyl-3-hydroxy-tetra-decanoyl-ACP <-> 12-methyl-trans-tetra-dec-2-enoyl-ACP + H2O | cytosol | 4.2.1.0 | CDE14747.1 | -
12-methyl-trans-tetra-dec-2-enoyl-ACP:NAD+ oxidoreductase (A-specific) | NADH + H+ + 12-methyl-trans-tetra-dec-2-enoyl-ACP -> 12-methyl-tetra-decanoyl-ACP + NAD | cytosol | 1.3.1.0 | CDE14743.1 | -
diacylglycerol kinase (n-C14:1) | 1,2-Diacyl-sn-glycerol ditetradec-7-enoyl + ATP -> 1,2-ditetradec-7-enoyl-sn-glycerol 3-phosphate + ADP | cytosol | 2.7.1.107 | CDE15256.1 | -
CDP-diacylglycerol synthetase (n-C14:1) | CTP + 1,2-ditetradec-7-enoyl-sn-glycerol 3-phosphate -> CDP-1,2-ditetradec-7-enoylglycerol + PPi + H+ | cytosol | 2.7.7.41 | CDE14401.1 | -
anteisoheptadecanoyl-Diacylglycerol kinase | 1,2-Dianteisoheptadecanoyl-sn-glycerol + ATP <-> 1,2-dianteisoheptadecanoyl-sn-glycerol 3-phosphate + ADP | cytosol | 2.7.1.107 | CDE15256.1 | -
anteisoheptadecanoyl-phosphatidate cytidylyltransferase | CTP + 1,2-dianteisoheptadecanoyl-sn-glycerol 3-phosphate -> CDP-1,2-dianteisoheptadecanoylglycerol + PPi + H+ | cytosol | 2.7.7.41 | CDE14401.1 | -
7-methyl-3-hydroxy-octanoyl-ACP hydro-lyase | 7-methyl-3-hydroxy-octanoyl-ACP <-> H2O + 7-methyl-trans-oct-2-enoyl-ACP | cytosol | 4.2.1.0 | CDE14747.1 | -
7-methyl-trans-oct-2-enoyl-ACP:NAD+ oxidoreductase (A-specific) | NADH + 7-methyl-trans-oct-2-enoyl-ACP + H+ -> NAD + 7-methyl-octanoyl-ACP | cytosol | 1.3.1.0 | CDE14743.1 | -
palmitoyl-lipoteichoic acid synthesis (n=24), linked, N-acetylglucosamine substituted | Palmitoyllipoteichoic acid (n=24), linked, unsubstituted + 24 UDP-N-acetylglucosamine <-> Palmitoyllipoteichoic acid (n=24), linked, N-acetyl-D-glucosamine + 24 UDP | cytosol | 2.7.8.- | CDE14590.1 | -
methionyl aminopeptidase | gly-pro-L + H2O -> L-Proline + Glycine | cytosol | - | CDE14342.1 or CDE14531.1 or CDE15133.1 | -
FACOAL150(anteiso) | fa4 + ATP + CoA -> fa4coa + PPi + AMP | cytosol | 6.2.1.3 | CDE14670.1 or CDE14453.1 or CDE15118.1 | -
anteisopentadecanoyl-1-acylglycerol-3-phosphate O-acyltransferase | 1-anteisopentadecanoyl-sn-glycerol 3-phosphate + fa4coa -> CoA + H+ + 1,2-dianteisopentadecanoyl-sn-glycerol 3-phosphate | cytosol | 2.3.1.51 | CDE14847.1 | -
anteisopentadecanoyl-phosphatidate cytidylyltransferase | 1,2-dianteisopentadecanoyl-sn-glycerol 3-phosphate + CTP -> PPi + H+ + CDP-1,2-dianteisopentadecanoylglycerol | cytosol | 2.7.7.41 | CDE14401.1 | -
anteisopentadecanoyl-Diacylglycerol kinase | 1,2-Dianteisopentadecanoyl-sn-glycerol + ATP <-> ADP + 1,2-dianteisopentadecanoyl-sn-glycerol 3-phosphate | cytosol | 2.7.1.107 | CDE15256.1 | -
1-tetradecanoyl-sn-glycerol 3-phosphate O-acyltransferase (n-C12:0) | H+ + Dodecanoyl-ACP + 1-dodecanoyl-sn-glycerol 3-phosphate -> 1,2-didodecanoyl-sn-glycerol 3-phosphate + ACP | cytosol | 2.3.1.51 | CDE14847.1 | -
CDP-diacylglycerol synthetase (n-C12:0) | CTP + 1,2-didodecanoyl-sn-glycerol 3-phosphate -> CDP-1,2-didodecanoylglycerol + PPi + H+ | cytosol | 2.7.7.41 | CDE14401.1 | -
lactate oxidation | L-Lactate + Ubiquinone-8 -> Ubiquinol-8 + Pyruvate | cytosol | 1.1.2.3 | CDE14775.1 | -
UTP:pyruvate 2-O-phosphotransferase | UTP + Pyruvate -> UDP + Phosphoenolpyruvate + H+ | cytosol | 2.7.1.40 | CDE15115.1 | -
pyruvate ferredoxin oxidoreductase | Reducedferredoxin + CO2 + Acetyl-CoA + H+ <-> Oxidizedferredoxin + CoA + Pyruvate | cytosol | 1.2.7.1 | CDE14076.1 or CDE14074.1 or CDE14077.1 or CDE14075.1 | -